# Metabolic pathways - Methylomonas sp. EFPC1 (part 4 of 4)
KEGG pathway meep01100
Organism: Methylomonas sp. EFPC1 (Prokaryotes > Bacteria > other Gammaproteobacteria > Methylomonas)
Projected from a reference pathway through KEGG orthologs, so not all of it need apply to this organism.
Only part of this genome's gene assignments is listed here.

Further reactions:
Phosphoenolpyruvate <=> Pyruvate. Nucleoside triphosphate + Pyruvate <=> NDP + Phosphoenolpyruvate (R02320, EC 2.7.1.40). Catalysed by pyruvate kinase: pyk.
Oxaloacetate <=> L-Aspartate. L-Aspartate + H2O + Oxygen <=> Oxaloacetate + Ammonia + Hydrogen peroxide (R00357, EC 1.4.3.16). Catalysed by L-aspartate oxidase: nadB.
Oxaloacetate <=> Pyruvate. Oxaloacetate + 2 Sodium cation <=> Pyruvate + CO2 + 2 Sodium cation (R12212, EC 7.2.4.2). Catalysed by oxaloacetate decarboxylase (Na+ extruding) subunit alpha: oadA (JWZ98_13175).
2-Oxoglutarate <=> Succinyl-CoA. 2-Oxoglutarate + CoA + NAD+ <=> Succinyl-CoA + CO2 + NADH + H+ (R08549, EC 1.2.1.105). Catalysed by dihydrolipoyl dehydrogenase: lpdA.
L-Phenylalanine <=> 2-Phenylacetamide. L-Phenylalanine + Oxygen <=> 2-Phenylacetamide + CO2 (R00698, EC 1.11.1.21). Catalysed by catalase-peroxidase: katG (JWZ98_15045).
Mandelonitrile <=> Prunasin. Prunasin + H2O <=> Mandelonitrile + D-Glucose (R02558, EC 3.2.1.21). Catalysed by beta-glucosidase: JWZ98_08740.
Prunasin <=> Amygdalin. Prunasin + D-Glucose <=> Amygdalin + H2O (R02985, EC 3.2.1.21). Catalysed by beta-glucosidase: JWZ98_08740.
Quercetin <=> Isoquercitrin. Isoquercitrin + H2O <=> Quercetin + beta-D-Glucose (R13065, EC 3.2.1.21). Catalysed by beta-glucosidase: JWZ98_08740.
4-Coumaryl alcohol <=> p-Hydroxyphenyl lignin (R04007, EC 1.11.1.21). Catalysed by catalase-peroxidase: katG.
Coniferyl alcohol <=> Guaiacyl lignin (R02596, EC 1.11.1.21). Catalysed by catalase-peroxidase: katG.
Sinapyl alcohol <=> Syringyl lignin (R03919, EC 1.11.1.21). Catalysed by catalase-peroxidase: katG.
Itaconate <=> Itaconyl-CoA. ATP + Itaconate + CoA <=> ADP + Orthophosphate + Itaconyl-CoA (R02404, EC 6.2.1.5). Catalysed by succinyl-CoA synthetase alpha subunit: sucD; succinyl-CoA synthetase beta subunit: sucC.
GTP <=> GMP. GTP + H2O <=> GMP + Diphosphate (R00426, EC 3.6.1.9). Catalysed by nucleoside triphosphate diphosphatase: mazG.
Guanosine 3'-diphosphate 5'-triphosphate <=> Guanosine 3',5'-bis(diphosphate). Guanosine 3'-diphosphate 5'-triphosphate + H2O <=> Guanosine 3',5'-bis(diphosphate) + Orthophosphate (R03409, EC 3.6.1.11, 3.6.1.40). Catalysed by exopolyphosphatase / guanosine-5'-triphosphate,3'-diphosphate pyrophosphatase: ppx (JWZ98_11395).
GDP <=> GTP. GTP + Pyruvate <=> GDP + Phosphoenolpyruvate (R00430, EC 2.7.1.40). Catalysed by pyruvate kinase: pyk.
Xanthosine 5'-phosphate <=> Xanthosine. Xanthosine 5'-phosphate + H2O <=> Xanthosine + Orthophosphate (R02719, EC 3.1.3.5). Catalysed by 5'/3'-nucleotidase: surE.
dGTP <=> dGMP. dGTP + H2O <=> dGMP + Diphosphate (R01855, EC 3.6.1.-). Catalysed by XTP/dITP diphosphohydrolase: rdgB (JWZ98_21900).
Deoxyguanosine <=> dGMP. dGMP + H2O <=> Deoxyguanosine + Orthophosphate (R01968, EC 3.1.3.5, 3.1.3.89). Catalysed by 5'/3'-nucleotidase: surE; 5'-deoxynucleotidase: yfbR (JWZ98_00470).
Thiosulfate <=> Sulfite. Thiosulfate + Cyanide ion <=> Sulfite + Thiocyanate (R01931, EC 2.8.1.1). Catalysed by thiosulfate sulfurtransferase: JWZ98_05170.
P1,P4-Bis(5'-adenosyl)tetraphosphate <=> ADP. P1,P4-Bis(5'-adenosyl)tetraphosphate + H2O <=> 2 ADP (R00125, EC 3.6.1.41). Catalysed by bis(5'-nucleosyl)-tetraphosphatase (symmetrical): JWZ98_19385.
Adenosine <=> Adenine. Adenosine + Orthophosphate <=> Adenine + alpha-D-Ribose 1-phosphate (R01561, EC 2.4.2.1). Catalysed by purine-nucleoside/S-methyl-5'-thioadenosine phosphorylase / adenosine deaminase: pgeF.
AMP <=> Adenine. AMP + Diphosphate <=> Adenine + 5-Phospho-alpha-D-ribose 1-diphosphate (R00190, EC 2.4.2.7). Catalysed by adenine phosphoribosyltransferase: JWZ98_04685.
ATP <=> AMP. ATP + H2O <=> AMP + Diphosphate (R00087, EC 3.6.1.9). Catalysed by nucleoside triphosphate diphosphatase: mazG.
3',5'-Cyclic AMP <=> AMP. 3',5'-Cyclic AMP + H2O <=> AMP (R00191, EC 3.1.4.53). Catalysed by 3',5'-cyclic-AMP phosphodiesterase: cpdA (JWZ98_07385).
dATP <=> dADP. dATP + Pyruvate <=> dADP + Phosphoenolpyruvate (R01138, EC 2.7.1.40). Catalysed by pyruvate kinase: pyk.
dADP <=> dAMP. ATP + dAMP <=> ADP + dADP (R01547, EC 2.7.4.3). Catalysed by adenylate kinase: adk.
dAMP <=> Deoxyadenosine. dAMP + H2O <=> Deoxyadenosine + Orthophosphate (R02088, EC 3.1.3.5, 3.1.3.89). Catalysed by 5'/3'-nucleotidase: surE; 5'-deoxynucleotidase: yfbR.
Cob(I)yrinate a,c diamide <=> Adenosyl cobyrinate a,c diamide. Cob(I)yrinate a,c diamide + ATP <=> Adenosyl cobyrinate a,c diamide + Triphosphate (R05220, EC 2.5.1.17). Catalysed by cob(I)alamin adenosyltransferase: cobO.
1-(5'-Phosphoribosyl)-5-amino-4-imidazolecarboxamide <=> 5-Amino-4-imidazolecarboxyamide. 1-(5'-Phosphoribosyl)-5-amino-4-imidazolecarboxamide + Diphosphate <=> 5-Amino-4-imidazolecarboxyamide + 5-Phospho-alpha-D-ribose 1-diphosphate (R04378, EC 2.4.2.7). Catalysed by adenine phosphoribosyltransferase: JWZ98_04685.
Dimethylallyl diphosphate <=> tRNA containing 6-isopentenyladenosine. Dimethylallyl diphosphate + tRNA adenine <=> Diphosphate + tRNA containing 6-isopentenyladenosine (R01122, EC 2.5.1.75). Catalysed by tRNA dimethylallyltransferase: miaA (JWZ98_07130).
3-Methyl-2-oxobutanoic acid <=> [Dihydrolipoyllysine-residue (2-methylpropanoyl)transferase] S-(2-methylpropanoyl)dihydrolipoyllysine. 3-Methyl-2-oxobutanoic acid + Enzyme N6-(lipoyl)lysine <=> [Dihydrolipoyllysine-residue (2-methylpropanoyl)transferase] S-(2-methylpropanoyl)dihydrolipoyllysine + CO2 (R01701, EC 1.2.4.4). Catalysed by 2-oxoisovalerate dehydrogenase E1 component: JWZ98_19435.
2-Oxobutanoate <=> 2-(alpha-Hydroxypropyl)thiamine diphosphate. 2-Oxobutanoate + Thiamin diphosphate <=> 2-(alpha-Hydroxypropyl)thiamine diphosphate + CO2 (R10996, EC 1.2.4.4). Catalysed by 2-oxoisovalerate dehydrogenase E1 component: JWZ98_19435.
2-(alpha-Hydroxypropyl)thiamine diphosphate <=> Enzyme N6-(S-propyldihydrolipoyl)lysine. 2-(alpha-Hydroxypropyl)thiamine diphosphate + Enzyme N6-(lipoyl)lysine <=> Enzyme N6-(S-propyldihydrolipoyl)lysine + Thiamin diphosphate (R10997, EC 1.2.4.4). Catalysed by 2-oxoisovalerate dehydrogenase E1 component: JWZ98_19435.
(S)-3-Methyl-2-oxopentanoic acid <=> [Dihydrolipoyllysine-residue (2-methylpropanoyl)transferase] S-(2-methylbutanoyl)dihydrolipoyllysine. (S)-3-Methyl-2-oxopentanoic acid + Enzyme N6-(lipoyl)lysine <=> [Dihydrolipoyllysine-residue (2-methylpropanoyl)transferase] S-(2-methylbutanoyl)dihydrolipoyllysine + CO2 (R04225, EC 1.2.4.4). Catalysed by 2-oxoisovalerate dehydrogenase E1 component: JWZ98_19435.
D-Fructose 1-phosphate <=> Glycerone phosphate. D-Fructose 1-phosphate <=> Glycerone phosphate + D-Glyceraldehyde (R02568, EC 4.1.2.13). Catalysed by fructose-bisphosphate aldolase, class II: fbaA.
beta-D-Glucose <=> beta-D-Glucose 6-phosphate. ATP + beta-D-Glucose <=> ADP + beta-D-Glucose 6-phosphate (R01600, EC 2.7.1.2). Catalysed by glucokinase: glk.
CTP <=> CMP. CTP + H2O <=> CMP + Diphosphate (R00515, EC 3.6.1.9, 3.6.1.-). Catalysed by nucleoside triphosphate diphosphatase: mazG; nucleoside triphosphate pyrophosphatase: maf (JWZ98_21980).
CMP <=> Cytidine. CMP + H2O <=> Cytidine + Orthophosphate (R00511, EC 3.1.3.5). Catalysed by 5'/3'-nucleotidase: surE.
L-Serine <=> 5,10-Methylenetetrahydromethanopterin. L-Serine + 5,6,7,8-Tetrahydromethanopterin <=> 5,10-Methylenetetrahydromethanopterin + Glycine + H2O (R09099, EC 2.1.2.1). Catalysed by glycine hydroxymethyltransferase: JWZ98_08195.
Chitobiose <=> N-Acetyl-D-glucosamine. Chitobiose + H2O <=> 2 N-Acetyl-D-glucosamine (R00022, EC 3.2.1.52). Catalysed by beta-N-acetylhexosaminidase: nagZ (JWZ98_13615).
Uroporphyrinogen I <=> Coproporphyrinogen I. Uroporphyrinogen I <=> Coproporphyrinogen I + 4 CO2 (R04972, EC 4.1.1.37). Catalysed by uroporphyrinogen decarboxylase: hemE.
UMP <=> UTP. UTP + H2O <=> UMP + Diphosphate (R00662, EC 3.6.1.9, 3.6.1.-). Catalysed by nucleoside triphosphate diphosphatase: mazG; nucleoside triphosphate pyrophosphatase: maf; UTP pyrophosphatase: JWZ98_01935.
UMP <=> Uridine. UMP + H2O <=> Uridine + Orthophosphate (R00963, EC 3.1.3.5). Catalysed by 5'/3'-nucleotidase: surE.
UMP <=> Uracil. UMP + Diphosphate <=> Uracil + 5-Phospho-alpha-D-ribose 1-diphosphate (R00966, EC 2.4.2.9). Catalysed by pyrimidine operon attenuation protein / uracil phosphoribosyltransferase: pyrR (JWZ98_22130).
Thiamin diphosphate <=> Thiamin monophosphate. Thiamin diphosphate + H2O <=> Thiamin monophosphate + Orthophosphate (R00615, EC 3.6.1.-). Catalysed by ribosome biogenesis GTPase / thiamine phosphate phosphatase: rsgA.
Thiamin diphosphate <=> Thiamin triphosphate. Thiamin diphosphate + ADP <=> Thiamin triphosphate + AMP (R11319, EC 2.7.4.3). Catalysed by adenylate kinase: adk.
Menaquinone <=> Menaquinol. Menaquinone + H+ + NADH <=> Menaquinol + NAD+ (R02964, EC 1.6.5.2). Catalysed by NAD(P)H dehydrogenase (quinone): wrbA (JWZ98_22560).
2-Polyprenyl-6-methoxyphenol <=> 2-Polyprenyl-6-methoxy-1,4-benzoquinone. 2-Polyprenyl-6-methoxyphenol + Oxygen <=> 2-Polyprenyl-6-methoxy-1,4-benzoquinone + H2O (R08773, EC 1.14.13.-). Catalysed by 2-octaprenyl-6-methoxyphenol hydroxylase: ubiH.
2-Polyprenyl-6-methoxy-1,4-benzoquinone <=> 2-Polyprenyl-3-methyl-6-methoxy-1,4-benzoquinone. 2-Polyprenyl-6-methoxy-1,4-benzoquinone + S-Adenosyl-L-methionine <=> 2-Polyprenyl-3-methyl-6-methoxy-1,4-benzoquinone + S-Adenosyl-L-homocysteine (R08774). Catalysed by demethylmenaquinone methyltransferase / 2-methoxy-6-polyprenyl-1,4-benzoquinol methylase: ubiE.
Links Ubiquinol and Ubiquinone. 2 Ubiquinol + Oxygen + 4 H+ <=> 2 Ubiquinone + 2 H2O + 4 H+ (R11325, EC 7.1.1.7). Catalysed by cytochrome bd ubiquinol oxidase subunit II: cydB (JWZ98_02410), cydB (JWZ98_12405).
UDP-N-acetylmuramoyl-L-alanyl-D-glutamyl-6-carboxy-L-lysyl-D-alanyl-D-alanine <=> Undecaprenyl-diphospho-N-acetylmuramoyl-L-alanyl-D-glutamyl-meso-2,6-diaminopimeloyl-D-alanyl-D-alanine. UDP-N-acetylmuramoyl-L-alanyl-D-glutamyl-6-carboxy-L-lysyl-D-alanyl-D-alanine + di-trans,poly-cis-Undecaprenyl phosphate <=> UMP + Undecaprenyl-diphospho-N-acetylmuramoyl-L-alanyl-D-glutamyl-meso-2,6-diaminopimeloyl-D-alanyl-D-alanine (R05630, EC 2.7.8.13). Catalysed by phospho-N-acetylmuramoyl-pentapeptide-transferase: JWZ98_01150.
Undecaprenyl-diphospho-N-acetylmuramoyl-L-alanyl-D-glutamyl-meso-2,6-diaminopimeloyl-D-alanyl-D-alanine <=> Undecaprenyl-diphospho-N-acetylmuramoyl-(N-acetylglucosamine)-L-alanyl-D-glutamyl-meso-2,6-diaminopimeloyl-D-alanyl-D-alanine. Undecaprenyl-diphospho-N-acetylmuramoyl-L-alanyl-D-glutamyl-meso-2,6-diaminopimeloyl-D-alanyl-D-alanine + UDP-N-acetyl-alpha-D-glucosamine <=> Undecaprenyl-diphospho-N-acetylmuramoyl-(N-acetylglucosamine)-L-alanyl-D-glutamyl-meso-2,6-diaminopimeloyl-D-alanyl-D-alanine + UDP (R05032, EC 2.4.1.227). Catalysed by UDP-N-acetylglucosamine--N-acetylmuramyl-(pentapeptide) pyrophosphoryl-undecaprenol N-acetylglucosamine transferase: murG (JWZ98_01135).
UDP-glucose <=> D-Glucose 1-phosphate. UDP-glucose + H2O <=> UMP + D-Glucose 1-phosphate (R00287, EC 3.6.1.9). Catalysed by nucleoside triphosphate diphosphatase: mazG.
Cellobiose <=> D-Glucose. Cellobiose + H2O <=> 2 D-Glucose (R00306, EC 3.2.1.21). Catalysed by beta-glucosidase: JWZ98_08740.
Cellodextrin <=> Cellobiose. Cellodextrin + (n-2) H2O <=> (n-2) D-Glucose + Cellobiose (R02887, EC 3.2.1.21). Catalysed by beta-glucosidase: JWZ98_08740.
beta-D-Glucoside <=> D-Glucose. beta-D-Glucoside + H2O <=> D-Glucose + ROH (R03527, EC 3.2.1.21). Catalysed by beta-glucosidase: JWZ98_08740.
O-Succinyl-L-homoserine <=> L-Homocysteine. O-Succinyl-L-homoserine + Hydrogen sulfide <=> L-Homocysteine + Succinate (R01288, EC 2.5.1.-). Catalysed by O-succinylhomoserine sulfhydrylase: JWZ98_11040.
3-Hydroxyanthranilate <=> Cinnavalininate. 2 3-Hydroxyanthranilate + 4 Oxygen <=> Cinnavalininate + 2 Superoxide + 2 Hydrogen peroxide + 2 H+ (R02670, EC 1.11.1.21). Catalysed by catalase-peroxidase: katG.
Nicotinate D-ribonucleotide <=> Nicotinate. Nicotinate D-ribonucleotide + Diphosphate + ADP + Orthophosphate <=> Nicotinate + 5-Phospho-alpha-D-ribose 1-diphosphate + ATP + H2O + H+ (R01724, EC 6.3.4.21). Catalysed by nicotinate phosphoribosyltransferase: pncB (JWZ98_00455).
Nicotinate D-ribonucleotide <=> Deamino-NAD+. Deamino-NAD+ + H2O <=> AMP + Nicotinate D-ribonucleotide (R03004, EC 3.6.1.9). Catalysed by nucleoside triphosphate diphosphatase: mazG.
Nicotinate D-ribonucleotide <=> Nicotinate D-ribonucleoside. Nicotinate D-ribonucleotide + H2O <=> Nicotinate D-ribonucleoside + Orthophosphate (R03346, EC 3.1.3.5). Catalysed by 5'/3'-nucleotidase: surE.
NAD+ <=> NADP+. NADPH + NAD+ + H+ <=> NADP+ + NADH + H+ (R13176, EC 7.1.1.1). Catalysed by proton-translocating NAD(P)+ transhydrogenase subunit beta: pntB (JWZ98_13670).
dGDP <=> dGTP. dGTP + Pyruvate <=> dGDP + Phosphoenolpyruvate (R01858, EC 2.7.1.40). Catalysed by pyruvate kinase: pyk.
dGDP <=> dGMP. ATP + dGMP <=> ADP + dGDP (R02090, EC 2.7.4.8). Catalysed by guanylate kinase: gmk.
Links Enzyme N6-(lipoyl)lysine + 4-Methyl-2-oxopentanoate and [Dihydrolipoyllysine-residue (2-methylpropanoyl)transferase] S-(3-methylbutanoyl)dihydrolipoyllysine. 4-Methyl-2-oxopentanoate + Enzyme N6-(lipoyl)lysine <=> [Dihydrolipoyllysine-residue (2-methylpropanoyl)transferase] S-(3-methylbutanoyl)dihydrolipoyllysine + CO2 (R01702, EC 1.2.4.4). Catalysed by 2-oxoisovalerate dehydrogenase E1 component: JWZ98_19435.
L-Alanine <=> Pyruvate. L-Alanine + NAD+ + H2O <=> Pyruvate + Ammonia + NADH + H+ (R00396, EC 1.4.1.1). Catalysed by alanine dehydrogenase: ald (JWZ98_09250).
L-Alanine <=> D-Alanine (R00401, EC 5.1.1.1). Catalysed by alanine racemase: alr (JWZ98_19010).
Formylmethanofuran <=> Formate. Formylmethanofuran + H2O <=> Formate + Methanofuran (R08060, EC 1.2.7.12). Catalysed by formylmethanofuran dehydrogenase subunit A: JWZ98_18880.
Formate <=> CO2. Formate + NAD+ <=> H+ + CO2 + NADH (R00519, EC 1.17.1.9). Catalysed by formate dehydrogenase major subunit: fdhF (JWZ98_05290).
O-Phospho-L-serine <=> L-Cysteine. O-Phospho-L-serine + Hydrogen sulfide <=> L-Cysteine + Orthophosphate (R07274, EC 2.5.1.47). Catalysed by cysteine synthase: cysK.
Tryptamine <=> Indole-3-acetaldehyde. Tryptamine + H2O + Oxygen <=> Indole-3-acetaldehyde + Ammonia + Hydrogen peroxide (R02173, EC 1.4.3.4). Catalysed by monoamine oxidase: JWZ98_06035.
dTTP <=> dTMP. dTTP + H2O <=> dTMP + Diphosphate (R11323, EC 3.6.1.9, 3.6.1.-). Catalysed by nucleoside triphosphate diphosphatase: mazG; nucleoside triphosphate pyrophosphatase: maf.
Thymidine <=> dTMP. dTMP + H2O <=> Thymidine + Orthophosphate (R01569, EC 3.1.3.5, 3.1.3.89). Catalysed by 5'/3'-nucleotidase: surE; 5'-deoxynucleotidase: yfbR.
7,8-Diaminononanoate <=> 8-Amino-7-(carboxyamino)nonanoate. 7,8-Diaminononanoate + CO2 <=> 8-Amino-7-(carboxyamino)nonanoate (R12933, EC 6.3.3.3). Catalysed by dethiobiotin synthetase: bioD.
Biotin <=> Biotinyl-5'-AMP. ATP + Biotin <=> Diphosphate + Biotinyl-5'-AMP (R01074, EC 6.3.4.15). Catalysed by BirA family transcriptional regulator, biotin operon repressor / biotin---[acetyl-CoA-carboxylase] ligase: birA (JWZ98_13395).
Biotinyl-5'-AMP <=> Holo-[carboxylase]. Biotinyl-5'-AMP + Apo-[carboxylase] <=> AMP + Holo-[carboxylase] (R05145, EC 6.3.4.15). Catalysed by BirA family transcriptional regulator, biotin operon repressor / biotin---[acetyl-CoA-carboxylase] ligase: birA.
Urea-1-carboxylate <=> CO2. Urea-1-carboxylate + H2O <=> 2 CO2 + 2 Ammonia (R00005, EC 3.5.1.54). Catalysed by allophanate hydrolase: atzF (JWZ98_12705).
Urea <=> HCO3-. Urea + 2 H2O <=> HCO3- + 2 Ammonia (R13420, EC 3.5.1.5). Catalysed by urease subunit alpha: ureC (JWZ98_06295); urease subunit gamma: ureA (JWZ98_06305).
Maltose <=> D-Glucose. Amylose + n D-Glucose <=> n Maltose (R05196, EC 2.4.1.25). Catalysed by 4-alpha-glucanotransferase: malQ.
O-Acetyl-L-serine <=> S-Sulfo-L-cysteine. O-Acetyl-L-serine + Thiosulfate <=> S-Sulfo-L-cysteine + Acetate (R03132, EC 2.5.1.144). Catalysed by S-sulfo-L-cysteine synthase (O-acetyl-L-serine-dependent): cysM (JWZ98_11550).
Naringenin <=> Naringenin 7-O-beta-D-glucoside. Naringenin 7-O-beta-D-glucoside + H2O <=> Naringenin + beta-D-Glucose (R13081, EC 3.2.1.21). Catalysed by beta-glucosidase: JWZ98_08740.
Tyramine <=> 4-Hydroxyphenylacetaldehyde. Tyramine + H2O + Oxygen <=> 4-Hydroxyphenylacetaldehyde + Ammonia + Hydrogen peroxide (R02382, EC 1.4.3.4). Catalysed by monoamine oxidase: JWZ98_06035.
(S)-4-Hydroxymandelonitrile <=> Dhurrin. Dhurrin + H2O <=> (S)-4-Hydroxymandelonitrile + beta-D-Glucose (R10035, EC 3.2.1.21). Catalysed by beta-glucosidase: JWZ98_08740.
Reduced FMN <=> Dimethylbenzimidazole. Reduced FMN + Oxygen <=> Dimethylbenzimidazole + D-Erythrose 4-phosphate + H2O (R09083, EC 1.13.11.79). Catalysed by 5,6-dimethylbenzimidazole synthase: bluB (JWZ98_21735).
5,6,7,8-Tetrahydromethanopterin + Formaldehyde <=> 5,10-Methylenetetrahydromethanopterin. 5,6,7,8-Tetrahydromethanopterin + Formaldehyde <=> 5,10-Methylenetetrahydromethanopterin + H2O (R08058, EC 4.2.1.147). Catalysed by 5,6,7,8-tetrahydromethanopterin hydro-lyase: fae (JWZ98_02300), fae (JWZ98_04730), fae (JWZ98_12555), fae (JWZ98_13865).
Molybdoenzyme molybdenum cofactor <=> Guanylyl molybdenum cofactor. Molybdoenzyme molybdenum cofactor + GTP <=> Guanylyl molybdenum cofactor + Diphosphate (R11581, EC 2.7.7.77). Catalysed by molybdenum cofactor guanylyltransferase: mobA (JWZ98_16870).
Dopamine <=> 3,4-Dihydroxyphenylacetaldehyde. Dopamine + H2O + Oxygen <=> 3,4-Dihydroxyphenylacetaldehyde + Ammonia + Hydrogen peroxide (R04300, EC 1.4.3.4). Catalysed by monoamine oxidase: JWZ98_06035.
3-Methoxytyramine <=> 3-Methoxy-4-hydroxyphenylacetaldehyde. 3-Methoxytyramine + H2O + Oxygen <=> 3-Methoxy-4-hydroxyphenylacetaldehyde + Hydrogen peroxide + Ammonia (R04890, EC 1.4.3.4). Catalysed by monoamine oxidase: JWZ98_06035.
Propanoate <=> Propanoyl-CoA. ATP + Propanoate + CoA <=> AMP + Diphosphate + Propanoyl-CoA (R00925, EC 6.2.1.1). Catalysed by acetyl-CoA synthetase: acs.
Glycerone <=> Glycerone phosphate. Phosphoenolpyruvate + Glycerone <=> Pyruvate + Glycerone phosphate (R01012, EC 2.7.1.121). Catalysed by phosphoenolpyruvate---glycerone phosphotransferase subunit DhaK: dhaK (JWZ98_07435); phosphoenolpyruvate---glycerone phosphotransferase subunit DhaL: dhaL (JWZ98_07430).
N1-[(S)-3-amino-3-carboxypropyl]agmatine <=> N1-(3-Aminopropyl)agmatine. N1-[(S)-3-amino-3-carboxypropyl]agmatine <=> N1-(3-Aminopropyl)agmatine + CO2 (R13284, EC 4.1.1.127). Catalysed by carboxyaminopropylagmatine decarboxylase: JWZ98_07140.
L-Noradrenaline <=> 3,4-Dihydroxymandelaldehyde. L-Noradrenaline + H2O + Oxygen <=> 3,4-Dihydroxymandelaldehyde + Ammonia + Hydrogen peroxide (R02532, EC 1.4.3.4). Catalysed by monoamine oxidase: JWZ98_06035.
3,4-Dihydroxymandelaldehyde <=> L-Adrenaline. L-Adrenaline + H2O + Oxygen <=> 3,4-Dihydroxymandelaldehyde + Methylamine + Hydrogen peroxide (R02919, EC 1.4.3.4). Catalysed by monoamine oxidase: JWZ98_06035.
L-Metanephrine <=> 3-Methoxy-4-hydroxyphenylglycolaldehyde. L-Metanephrine + H2O + Oxygen <=> 3-Methoxy-4-hydroxyphenylglycolaldehyde + Hydrogen peroxide + Methylamine (R04894, EC 1.4.3.4). Catalysed by monoamine oxidase: JWZ98_06035.
L-Normetanephrine <=> 3-Methoxy-4-hydroxyphenylglycolaldehyde. L-Normetanephrine + H2O + Oxygen <=> 3-Methoxy-4-hydroxyphenylglycolaldehyde + Ammonia + Hydrogen peroxide (R04893, EC 1.4.3.4). Catalysed by monoamine oxidase: JWZ98_06035.
L-Glutamate 5-semialdehyde <=> L-Glutamate. L-Glutamate 5-semialdehyde + NAD+ + H2O <=> L-Glutamate + NADH + H+ (R00245, EC 1.2.1.88). Catalysed by RHH-type transcriptional regulator, proline utilization regulon repressor / proline dehydrogenase / delta 1-pyrroline-5-carboxylate dehydrogenase: putA.
sn-Glycerol 3-phosphate <=> Glycerone phosphate. sn-Glycerol 3-phosphate + NAD+ <=> Glycerone phosphate + NADH + H+ (R00842, EC 1.1.1.94). Catalysed by glycerol-3-phosphate dehydrogenase (NAD(P)+): gpsA (JWZ98_01185).
sn-Glycerol 3-phosphate <=> Glycerone phosphate. sn-Glycerol 3-phosphate + NADP+ <=> Glycerone phosphate + NADPH + H+ (R00844, EC 1.1.1.94). Catalysed by glycerol-3-phosphate dehydrogenase (NAD(P)+): gpsA.
sn-Glycerol 3-phosphate <=> 1-Acyl-sn-glycerol 3-phosphate. Acyl phosphate + sn-Glycerol 3-phosphate <=> 1-Acyl-sn-glycerol 3-phosphate + Orthophosphate (R12241, EC 2.3.1.275). Catalysed by acyl phosphate:glycerol-3-phosphate acyltransferase: plsY (JWZ98_20080).
1,2-Diacyl-sn-glycerol <=> Phosphatidate. ATP + 1,2-Diacyl-sn-glycerol <=> ADP + Phosphatidate (R02240, EC 2.7.1.107). Catalysed by diacylglycerol kinase (ATP): JWZ98_21025.
Ethanolamine <=> Acetaldehyde. Ethanolamine <=> Acetaldehyde + Ammonia (R00749, EC 4.3.1.7). Catalysed by ethanolamine ammonia-lyase large subunit: JWZ98_06040; ethanolamine ammonia-lyase small subunit: eutC (JWZ98_06045).
CDP-diacylglycerol <=> Phosphatidylglycerophosphate. CDP-diacylglycerol + sn-Glycerol 3-phosphate <=> CMP + Phosphatidylglycerophosphate (R01801, EC 2.7.8.5). Catalysed by CDP-diacylglycerol---glycerol-3-phosphate 3-phosphatidyltransferase: pgsA (JWZ98_07515).
D-Glucose 6-phosphate <=> D-Glucose. ATP + D-Glucose <=> ADP + D-Glucose 6-phosphate (R00299, EC 2.7.1.2). Catalysed by glucokinase: glk.
D-Glucose 6-phosphate <=> D-Fructose 6-phosphate (R00771, EC 5.3.1.9). Catalysed by glucose-6-phosphate isomerase: pgi.
Cys-Gly <=> Glycine + L-Cysteine. Cys-Gly + H2O <=> L-Cysteine + Glycine (R00899, EC 3.4.11.2). Catalysed by aminopeptidase N: pepN (JWZ98_01970).
R-S-Cysteinylglycine <=> S-Substituted L-cysteine. R-S-Cysteinylglycine + H2O <=> S-Substituted L-cysteine + Glycine (R04951, EC 3.4.11.2). Catalysed by aminopeptidase N: pepN.
Peptide <=> L-Proline. Peptide + H2O <=> L-Proline + Peptide (R00135, EC 3.4.11.5). Catalysed by proline iminopeptidase: pip (JWZ98_20145).
L-Asparagine <=> L-Aspartate. ATP + L-Aspartate + L-Glutamine + H2O <=> AMP + Diphosphate + L-Asparagine + L-Glutamate (R00578, EC 6.3.5.4). Catalysed by asparagine synthase (glutamine-hydrolysing): JWZ98_17140.
ITP <=> IMP. ITP + H2O <=> IMP + Diphosphate (R00720, EC 3.6.1.66). Catalysed by XTP/dITP diphosphohydrolase: rdgB; nucleoside triphosphate diphosphatase: mazG.
ITP <=> IDP. ATP + IDP <=> ADP + ITP (R00722, EC 2.7.4.6). Catalysed by nucleoside-diphosphate kinase: ndk.
ADP-ribose <=> D-Ribose 5-phosphate. ADP-ribose + H2O <=> AMP + D-Ribose 5-phosphate (R01054, EC 3.6.1.-). Catalysed by ADP compounds hydrolase: nudE (JWZ98_22060).
Cob(I)alamin <=> Cobamide coenzyme. ATP + Cob(I)alamin <=> Triphosphate + Cobamide coenzyme (R01492, EC 2.5.1.17). Catalysed by cob(I)alamin adenosyltransferase: cobO.
Deoxycytidine <=> dCMP. dCMP + H2O <=> Deoxycytidine + Orthophosphate (R01664, EC 3.1.3.5, 3.1.3.89). Catalysed by 5'/3'-nucleotidase: surE; 5'-deoxynucleotidase: yfbR.
N-Methylhistamine <=> Methylimidazole acetaldehyde. N-Methylhistamine + H2O + Oxygen <=> Methylimidazole acetaldehyde + Ammonia + Hydrogen peroxide (R04674, EC 1.4.3.4). Catalysed by monoamine oxidase: JWZ98_06035.
Nicotinamide-beta-riboside <=> Nicotinamide D-ribonucleotide. Nicotinamide D-ribonucleotide + H2O <=> Nicotinamide-beta-riboside + Orthophosphate (R02323, EC 3.1.3.5). Catalysed by 5'/3'-nucleotidase: surE.
Nicotinamide D-ribonucleotide <=> NAD+. NAD+ + H2O <=> AMP + Nicotinamide D-ribonucleotide (R00103, EC 3.6.1.9). Catalysed by nucleoside triphosphate diphosphatase: mazG.
Nicotinamide D-ribonucleotide <=> NAD+. ATP + Nicotinamide D-ribonucleotide <=> Diphosphate + NAD+ (R00137, EC 2.7.7.18). Catalysed by nicotinate-nucleotide adenylyltransferase: nadD.
Deoxyuridine <=> dUMP. dUMP + H2O <=> Deoxyuridine + Orthophosphate (R02102, EC 3.1.3.5, 3.1.3.89). Catalysed by 5'/3'-nucleotidase: surE; 5'-deoxynucleotidase: yfbR.
beta-D-Fructose 6-phosphate <=> alpha-D-Glucose 6-phosphate. alpha-D-Glucose 6-phosphate <=> beta-D-Fructose 6-phosphate (R02740, EC 5.3.1.9). Catalysed by glucose-6-phosphate isomerase: pgi.
3-Oxoacyl-[acyl-carrier protein] <=> (3R)-3-Hydroxyacyl-[acyl-carrier protein]. (3R)-3-Hydroxyacyl-[acyl-carrier protein] + NADP+ <=> 3-Oxoacyl-[acyl-carrier protein] + NADPH + H+ (R02767, EC 1.1.1.100). Catalysed by 3-oxoacyl-[acyl-carrier protein] reductase: fabG.
(3R)-3-Hydroxyacyl-[acyl-carrier protein] <=> trans-2,3-Dehydroacyl-[acyl-carrier protein]. (3R)-3-Hydroxyacyl-[acyl-carrier protein] <=> trans-2,3-Dehydroacyl-[acyl-carrier protein] + H2O (R10208, EC 4.2.1.59). Catalysed by 3-hydroxyacyl-[acyl-carrier protein] dehydratase / trans-2-decenoyl-[acyl-carrier protein] isomerase: fabA; 3-hydroxyacyl-[acyl-carrier-protein] dehydratase: fabZ.
UDP-N-acetylmuramoyl-L-alanine <=> UDP-N-acetylmuramoyl-L-alanyl-D-glutamate. ATP + UDP-N-acetylmuramoyl-L-alanine + D-Glutamate <=> ADP + Orthophosphate + UDP-N-acetylmuramoyl-L-alanyl-D-glutamate (R02783, EC 6.3.2.9). Catalysed by UDP-N-acetylmuramoylalanine--D-glutamate ligase: JWZ98_01145.
UDPMurNAc(oyl-L-Ala-D-gamma-Glu-L-Lys-D-Ala-D-Ala) <=> MurAc(oyl-L-Ala-D-gamma-Glu-L-Lys-D-Ala-D-Ala)-diphospho-undecaprenol. UDPMurNAc(oyl-L-Ala-D-gamma-Glu-L-Lys-D-Ala-D-Ala) + di-trans,poly-cis-Undecaprenyl phosphate <=> UMP + MurAc(oyl-L-Ala-D-gamma-Glu-L-Lys-D-Ala-D-Ala)-diphospho-undecaprenol (R05629, EC 2.7.8.13). Catalysed by phospho-N-acetylmuramoyl-pentapeptide-transferase: JWZ98_01150.
MurAc(oyl-L-Ala-D-gamma-Glu-L-Lys-D-Ala-D-Ala)-diphospho-undecaprenol <=> Undecaprenyl-diphospho-N-acetylmuramoyl-(N-acetylglucosamine)-L-alanyl-gamma-D-glutamyl-L-lysyl-D-alanyl-D-alanine. MurAc(oyl-L-Ala-D-gamma-Glu-L-Lys-D-Ala-D-Ala)-diphospho-undecaprenol + UDP-N-acetyl-alpha-D-glucosamine <=> Undecaprenyl-diphospho-N-acetylmuramoyl-(N-acetylglucosamine)-L-alanyl-gamma-D-glutamyl-L-lysyl-D-alanyl-D-alanine + UDP (R05662, EC 2.4.1.227). Catalysed by UDP-N-acetylglucosamine--N-acetylmuramyl-(pentapeptide) pyrophosphoryl-undecaprenol N-acetylglucosamine transferase: murG.
XTP <=> Xanthosine 5'-phosphate. XTP + H2O <=> Xanthosine 5'-phosphate + Diphosphate (R02720, EC 3.6.1.66). Catalysed by XTP/dITP diphosphohydrolase: rdgB.
5-Hydroxyindoleacetaldehyde <=> Serotonin. Serotonin + H2O + Oxygen <=> 5-Hydroxyindoleacetaldehyde + Ammonia + Hydrogen peroxide (R02908, EC 1.4.3.4). Catalysed by monoamine oxidase: JWZ98_06035.
UDP-N-acetylmuramoyl-L-alanine <=> UDP-N-acetylmuramate. ATP + UDP-N-acetylmuramate + L-Alanine <=> ADP + Orthophosphate + UDP-N-acetylmuramoyl-L-alanine (R03193, EC 6.3.2.8). Catalysed by UDP-N-acetylmuramate--alanine ligase: murC (JWZ98_01130).
3'-AMP <=> Adenosine. 3'-AMP + H2O <=> Adenosine + Orthophosphate (R01562, EC 3.1.3.6). Catalysed by 5'/3'-nucleotidase: surE.
3'-UMP <=> Uridine. 3'-UMP + H2O <=> Uridine + Orthophosphate (R01877, EC 3.1.3.6). Catalysed by 5'/3'-nucleotidase: surE.
Cyanate <=> Carbamate. Cyanate + H+ + HCO3- <=> CO2 + Carbamate (R03546, EC 4.2.1.104). Catalysed by cyanate lyase: cynS (JWZ98_16075).
Carbamate <=> Carbamoyl phosphate. ATP + Carbamate <=> ADP + Carbamoyl phosphate (R01395, EC 6.3.5.5). Catalysed by carbamoyl-phosphate synthase large subunit: carB; carbamoyl-phosphate synthase small subunit: carA.
Glutaminyl-tRNA <=> L-Glutamine. ATP + L-Glutamine + tRNA(Gln) <=> AMP + Diphosphate + Glutaminyl-tRNA (R03652, EC 6.1.1.18). Catalysed by glutaminyl-tRNA synthetase: JWZ98_08895.
Aminoacetone <=> Methylglyoxal. Aminoacetone + H2O + Oxygen <=> Methylglyoxal + Ammonia + Hydrogen peroxide (R02529, EC 1.4.3.4). Catalysed by monoamine oxidase: JWZ98_06035.
Phylloquinone <=> Phylloquinol. Phylloquinone + NADH + H+ <=> Phylloquinol + NAD+ (R03816, EC 1.6.5.2). Catalysed by NAD(P)H dehydrogenase (quinone): wrbA.
Glutaminyl-tRNA <=> L-Glutamyl-tRNA(Gln). Glutaminyl-tRNA + L-Glutamate + Orthophosphate + ADP <=> L-Glutamyl-tRNA(Gln) + L-Glutamine + ATP + H2O (R03905, EC 6.3.5.7). Catalysed by aspartyl-tRNA(Asn)/glutamyl-tRNA(Gln) amidotransferase subunit A: gatA (JWZ98_03455); aspartyl-tRNA(Asn)/glutamyl-tRNA(Gln) amidotransferase subunit B: gatB (JWZ98_03445); aspartyl-tRNA(Asn)/glutamyl-tRNA(Gln) amidotransferase subunit C: gatC (JWZ98_03460).
3'-CMP <=> Cytidine. 3'-CMP + H2O <=> Cytidine + Orthophosphate (R02370, EC 3.1.3.6). Catalysed by 5'/3'-nucleotidase: surE.
5-Hydroxykynurenamine <=> 4,6-Dihydroxyquinoline. 5-Hydroxykynurenamine + H2O + Oxygen <=> 4,6-Dihydroxyquinoline + Ammonia + Hydrogen peroxide + H2O (R04908, EC 1.4.3.4). Catalysed by monoamine oxidase: JWZ98_06035.
Selenohomocysteine <=> L-Selenomethionine. Selenohomocysteine + 5-Methyltetrahydropteroyltri-L-glutamate <=> L-Selenomethionine + Tetrahydropteroyltri-L-glutamate (R09365, EC 2.1.1.13). Catalysed by 5-methyltetrahydrofolate--homocysteine methyltransferase: metH.
L-Selenomethionine <=> Selenomethionyl-tRNA(Met). ATP + L-Selenomethionine + tRNA(Met) <=> AMP + Diphosphate + Selenomethionyl-tRNA(Met) (R04773, EC 6.1.1.10). Catalysed by methionyl-tRNA synthetase: metG (JWZ98_02070).
Guanosine 3'-phosphate <=> Guanosine. Guanosine 3'-phosphate + H2O <=> Guanosine + Orthophosphate (R02148, EC 3.1.3.6). Catalysed by 5'/3'-nucleotidase: surE.
Cobalt-precorrin 3 <=> Cobalt-precorrin 4. Cobalt-precorrin 3 + S-Adenosyl-L-methionine <=> Cobalt-precorrin 4 + S-Adenosyl-L-homocysteine (R05809, EC 2.1.1.131). Catalysed by precorrin-3B C17-methyltransferase / cobalt-factor III methyltransferase: cobJ.
Linamarin <=> Acetone cyanohydrin. Linamarin + H2O <=> Acetone cyanohydrin + beta-D-Glucose (R10040, EC 3.2.1.21). Catalysed by beta-glucosidase: JWZ98_08740.
gamma-L-Glutamyl-L-2-aminobutyrate <=> Ophthalmate. ATP + gamma-L-Glutamyl-L-2-aminobutyrate + Glycine <=> ADP + Orthophosphate + Ophthalmate (R10994, EC 6.3.2.3). Catalysed by glutathione synthase: gshB.
Acyl-[acyl-carrier protein] <=> Acyl phosphate. Acyl-[acyl-carrier protein] + Orthophosphate <=> Acyl phosphate + Acyl-carrier protein (R12240, EC 2.3.1.274). Catalysed by phosphate acyltransferase: plsX (JWZ98_06400).
Daidzin <=> Daidzein. Daidzin + H2O <=> Daidzein + beta-D-Glucose (R13051, EC 3.2.1.21). Catalysed by beta-glucosidase: JWZ98_08740.

Other genes on the map:
petA (JWZ98_02285): ubiquinol-cytochrome c reductase iron-sulfur subunit [K00411; EC 7.1.1.8]
cydX (JWZ98_12400): cytochrome bd-I ubiquinol oxidase subunit X [K00424; EC 7.1.1.7]
JWZ98_19990: F0F1 ATP synthase subunit A [K02108]
JWZ98_19975: F0F1 ATP synthase subunit delta [K02109]
atpE (JWZ98_22265): F0F1 ATP synthase subunit C [K02110]
JWZ98_16905: cytochrome C oxidase subunit II [K02275; EC 7.1.1.9]
waaF (JWZ98_18435): lipopolysaccharide heptosyltransferase II [K02843; EC 2.4.99.24]
JWZ98_20290: glycosyltransferase family 9 protein [K02849; EC 2.4.99.25]
mtgA (JWZ98_21245): peptidoglycan glycosyltransferase [K03814; EC 2.4.99.28]
mrcB (JWZ98_06490): penicillin-binding protein 1B [K05365; EC 2.4.99.28, 3.4.16.4]
mrdA (JWZ98_03480): penicillin-binding protein 2 [K05515; EC 3.4.16.4]
crtI (JWZ98_15755): diapolycopene oxygenase [K10210; EC 1.14.99.44]
JWZ98_12050: VWA domain-containing protein [K16259]

Modules complete in this genome:
Valine/isoleucine biosynthesis, pyruvate => valine / 2-oxobutanoate => isoleucine (M00019)
Serine biosynthesis, glycerate-3P => serine (M00020)
Cysteine biosynthesis, serine => cysteine (M00021)
Shikimate pathway, phosphoenolpyruvate + erythrose-4P => chorismate (M00022)
Tryptophan biosynthesis, chorismate => tryptophan (M00023)
Histidine biosynthesis, PRPP => histidine (M00026)
Ornithine biosynthesis, glutamate => ornithine (M00028)
De novo purine biosynthesis, PRPP + glutamine => IMP (M00048)
Adenine ribonucleotide biosynthesis, IMP => ADP,ATP (M00049)
Guanine ribonucleotide biosynthesis, IMP => GDP,GTP (M00050)
Pyrimidine ribonucleotide biosynthesis, UMP => UDP/UTP,CDP/CTP (M00052)
CMP-KDO biosynthesis, ribulose-5P => CMP-KDO (M00063)
ADP-LDmanHep biosynthesis, sedoheptulose-7P => ADP-LDmanHep (M00064)
Succinate dehydrogenase, prokaryotes (M00149)
Citrate cycle, first carbon oxidation, oxaloacetate => 2-oxoglutarate (M00010)
Citrate cycle, second carbon oxidation, 2-oxoglutarate => oxaloacetate (M00011)
Glycolysis, core module involving three-carbon compounds (M00002)
Pantothenate biosynthesis, valine/L-aspartate => pantothenate (M00119)
Pentose phosphate pathway, non-oxidative phase, fructose-6P => ribose-5P (M00007)
Entner-Doudoroff pathway, glucose-6P => glyceraldehyde-3P + pyruvate (M00008)
Lysine biosynthesis, succinyl-DAP pathway, aspartate => lysine (M00016)
Coenzyme A biosynthesis, pantothenate => CoA (M00120)
Heme biosynthesis, plants and bacteria, glutamate => heme (M00121)
Cobalamin biosynthesis, cobyrinate a,c-diamide => cobalamin (M00122)
Biotin biosynthesis, pimeloyl-ACP/CoA => biotin (M00123)
Assimilatory sulfate reduction, sulfate => H2S (M00176)
Isoleucine biosynthesis, pyruvate => 2-oxobutanoate (M00535)
Cytochrome bc1 complex respiratory unit (M00151)
Cytochrome c oxidase, prokaryotes (M00155)
Glycine cleavage system (M00621)
Isoleucine biosynthesis, threonine => 2-oxobutanoate => isoleucine (M00570)
F-type ATPase, prokaryotes and chloroplasts (M00157)
Phosphate acetyltransferase-acetate kinase pathway, acetyl-CoA => acetate (M00579)
Leucine biosynthesis, 2-oxoisovalerate => 2-oxoisocaproate (M00432)
Fatty acid biosynthesis, elongation (M00083)
CAM (Crassulacean acid metabolism), dark (M00168)
Pyruvate oxidation, pyruvate => acetyl-CoA (M00307)
Phosphatidylethanolamine (PE) biosynthesis, PA => PS => PE (M00093)
dTDP-L-Rha biosynthesis, Glc-1P => dTDP-L-Rha (M00793)
Glycogen biosynthesis, glucose-1P => glycogen/starch (M00854)
Lipoic acid biosynthesis, plants and bacteria, octanoyl-ACP => dihydrolipoyl-E2/H (M00881)
Proline degradation, proline => glutamate (M00970)
UDP-GlcNAc biosynthesis, prokaryotes, Fru-6P => UDP-GlcNAc (M00909)
UDP-MurNAc biosynthesis, Fru-6P => UDP-MurNAc (M00995)
PreQ1 biosynthesis, GTP => 7-Aminomethyl-7-deazaguanine (M00988)
